One subsystem of Lreu_merged (Lactobacillus_reuteri_MM41A_GEM), a genome-scale metabolic model of Limosilactobacillus reuteri: 14 reactions and 40 genes.
The model file names no subsystems; reactions are grouped by the subsystem or pathway that their identifiers have in BiGG, VMH, KEGG or MetaCyc, so a group may be only a fragment of its pathway.

1. Enolase, EC 4.2.1.11
   D-Glycerate 2-phosphate ⇌ H2O + Phosphoenolpyruvate  (cytosol)
   Genes: MBLCLPDI_00429 or lp_1920_missing

2. Pyruvate kinase, EC 2.7.1.40
   ADP + H+ + Phosphoenolpyruvate → ATP + Pyruvate  (cytosol)
   Genes: b1854_missing or MBLCLPDI_00839

3. L-lactate dehydrogenase, EC 1.1.1.27
   L-Lactate + NAD+ ⇌ H+ + NADH + Pyruvate  (cytosol)
   Genes: (LLMG_RS07210_missing or LLMG_RS02010_missing or MBLCLPDI_00803) or (MBLCLPDI_01407 or MBLCLPDI_00803)

4. Pyruvate dehydrogenase, EC 1.2.1.-, 1.2.1.51, 1.2.4.1, 1.8.1.4, 2.3.1.12
   CoA + NAD+ + Pyruvate → Acetyl-CoA + CO2 + NADH  (cytosol)
   Genes: (MBLCLPDI_00715 and MBLCLPDI_00714 and MBLCLPDI_00713 and MBLCLPDI_00716) or (MBLCLPDI_00716 and b0115_missing and b0114_missing) Closed in the default model.

5. Fructose-bisphosphate aldolase, EC 4.1.2.13
   D-Fructose 1,6-bisphosphate ⇌ Dihydroxyacetone phosphate + Glyceraldehyde 3-phosphate  (cytosol)
   Genes: MBLCLPDI_00256

6. Triose-phosphate isomerase, EC 5.3.1.1
   Dihydroxyacetone phosphate ⇌ Glyceraldehyde 3-phosphate  (cytosol)
   Genes: MBLCLPDI_00428

7. Glyceraldehyde-3-phosphate dehydrogenase, EC 1.2.1.12, 1.2.1.59
   Glyceraldehyde 3-phosphate + NAD+ + Phosphate ⇌ 3-Phospho-D-glyceroyl phosphate + H+ + NADH  (cytosol)
   Genes: LLMG_RS02785_missing or MBLCLPDI_00426

8. Phosphoglycerate kinase, EC 2.7.2.3
   3-Phospho-D-glycerate + ATP ⇌ 3-Phospho-D-glyceroyl phosphate + ADP  (cytosol)
   Genes: MBLCLPDI_00427

9. Phosphoglycerate mutase, EC 5.4.2.1, 5.4.2.11, 5.4.2.12
   D-Glycerate 2-phosphate ⇌ 3-Phospho-D-glycerate  (cytosol)
   Genes: ((MBLCLPDI_00688 or MBLCLPDI_00152 or LLMG_RS07955_missing) or (MBLCLPDI_00152 or b3612_missing)) or (MBLCLPDI_01886 or lp_0900_missing or MBLCLPDI_01997 or lp_1785_missing or MBLCLPDI_00688 or lp_2785_missing or lp_2868_missing or MBLCLPDI_00152 or MBLCLPDI_00318)

10. Fructose-bisphosphatase, EC 3.1.3.11
   D-Fructose 1,6-bisphosphate + H2O → D-Fructose 6-phosphate + Phosphate  (cytosol)
   Genes: b2930_missing or b4232_missing or b3925_missing or MBLCLPDI_00241

11. Glucose-6-phosphate isomerase, EC 5.3.1.9
   D-Glucose 6-phosphate ⇌ D-Fructose 6-phosphate  (cytosol)
   Genes: MBLCLPDI_00462

12. Glucose-1-phosphatase, EC 3.1.3.10
   D-Glucose 1-phosphate + H2O → D-Glucose + Phosphate  (cytosol)
   Genes: b3885_missing or b2293_missing or MBLCLPDI_00241

13. Hexokinase (D-glucose:ATP), EC 2.7.1.1, 2.7.1.2
   ATP + D-Glucose → ADP + D-Glucose 6-phosphate + H+  (cytosol)
   Genes: MBLCLPDI_01341

14. Glucose-6-phosphate phosphatase, EC 3.1.3.58, 3.1.3.9
   D-Glucose 6-phosphate + H2O → D-Glucose + Phosphate  (cytosol)
   Genes: b3826_missing or MBLCLPDI_00595 or b2293_missing

Subsystem: Glycolysis / Gluconeogenesis